One subsystem of 1496.3076.PATRIC.KEGGprot.bhi (csbl/cdifficile_diet_interactions), a genome-scale metabolic model of an organism or community that the file does not name: 8 reactions and 14 genes.
The model file names no subsystems; reactions are grouped by the subsystem or pathway that their identifiers have in BiGG, VMH, KEGG or MetaCyc, so a group may be only a fragment of its pathway.
Gene identifiers with a prefix, such as cdc:CD196_0498, appear to be sequence matches in KEGG and can belong to other species.

reaction | equation | compartment | EC | gene rule | PMID
ATP:5-fluorouridine 5'-phosphotransferase | 5-Fluorouridine + ATP <=> 5-Fluorouridine monophosphate + ADP + H+ | cytosol | 2.7.1.48 | cdc:CD196_0498 or ial:IALB_0134 | -
6-Methylthiopurine 5'-Monophosphate Ribonucleotide:Diphosphate Phospho-D-Ribosyltransferase | PRPP + 6-Methylmercaptopurine <=> 6-Methylthioinosine-5'-monophosphate + PPi + H+ | cytosol | 2.4.2.8 | cdf:CD630_26910 or cdc:CD196_3045 | -
6-Thioinosine 5'-Monophosphate:Diphosphate Phospho-D-Ribosyltransferase | Mercaptopurine + PRPP <=> 6-Thioinosine 5'-monophosphate + PPi + H+ | cytosol | 2.4.2.8 | cdf:CD630_26910 or cdc:CD196_3045 | -
6-thioinosine 5'-monophosphate:NAD+ oxidoreductase | NAD + 6-Thioinosine 5'-monophosphate + H2O <=> 6-Thioxanthine 5'-monophosphate + NADH + H+ | cytosol | 1.1.1.205 | cdf:CD630_23350 or nir:NSED_00660 or mru:mru_1208 or mfs:MFS40622_0148 or mka:MK1600 | -
6-Thioxanthine 5'-Monophosphate:L-Glutamine Amido-Ligase (Amp-Forming) | H2O + ATP + L-Glutamine + 6-Thioxanthine 5'-monophosphate <=> 6-Thioguanosine monophosphate + PPi + AMP + L-Glutamate + 3 H+ | cytosol | 6.3.5.2 | cdf:CD630_01980 | -
6-Thioguanosine Monophosphate:Diphosphate Phospho-D-Ribosyltransferase | Thioguanine + PRPP <=> 6-Thioguanosine monophosphate + PPi + H+ | cytosol | 2.4.2.8 | cdf:CD630_26910 or cdc:CD196_3045 | -
5'-deoxy-5-fluorocytidine aminohydrolase | 5'-Deoxy-5-fluorocytidine + H2O + H+ <=> Doxifluridine + NH3 | cytosol | 3.5.4.5 | cdf:CD630_24380 or cdc:CD196_0730 | -
5,6-dihydro-5-fluorouracil amidohydrolase | 5-Fluorodihydrouracil + H2O <=> 2-Fluoro-3-ureidopropionic acid + H+ | cytosol | 3.5.2.2 | cdf:CD630_20830 or cdf:CD630_31780 | -

Subsystem: Drug metabolism - other enzymes